S87_minglc_871_04-11-2021 (andreas-wagner-uzh/community-assembly-2022): Caffeine metabolism
Organism: an organism or community that the file does not name
5 reactions.
The model file names no subsystems; reactions are grouped by the subsystem or pathway that their identifiers have in BiGG, VMH, KEGG or MetaCyc, so a group may be only a fragment of its pathway.

- NADH + O2 + H+ + Caffeine => H2O + NAD + Formaldehyde + Theophylline in the cytosol. rxn07761, no gene assigned.
- NADPH + O2 + H+ + Theophylline => H2O + NADP + Formaldehyde + 1-Methylxanthine in the cytosol. rxn07766, no gene assigned.
- NADH + O2 + H+ + Caffeine => H2O + NAD + Formaldehyde + Theobromine in the cytosol. rxn07745, no gene assigned.
- S-Adenosyl-L-methionine + Theobromine => S-Adenosyl-homocysteine + Caffeine in the cytosol. S-adenosyl-L-methionine:3,7-dimethylxanthine N1-methyltransferase, no gene assigned.
- NADH + O2 + H+ + Caffeine => H2O + NAD + Formaldehyde + Paraxanthine in the cytosol. rxn07744, no gene assigned.